A KEGG organism pathway
Organism: Nitrosopumilus ureiphilus (Prokaryotes > Archaea > Nitrososphaerota > Nitrosopumilus)
Genes are placed on KEGG's reference pathway by orthology. The organism may not use every step.

## Reaction sequence 1
(1) 5-Amino-6-(1-D-ribitylamino)uracil => 5-Amino-5-(4-hydroxybenzyl)-6-(D-ribitylimino)-5,6-dihydrouracil. 5-Amino-6-(1-D-ribitylamino)uracil + L-Tyrosine + S-Adenosyl-L-methionine <=> 5-Amino-5-(4-hydroxybenzyl)-6-(D-ribitylimino)-5,6-dihydrouracil + Iminoglycine + L-Methionine + 5'-Deoxyadenosine (R12161, EC 2.5.1.147). Catalysed by 5-amino-6-(D-ribitylamino)uracil---L-tyrosine 4-hydroxyphenyl transferase: cofH (C5F50_04480).
(2) 5-Amino-5-(4-hydroxybenzyl)-6-(D-ribitylimino)-5,6-dihydrouracil => 7,8-Didemethyl-8-hydroxy-5-deazariboflavin. 5-Amino-5-(4-hydroxybenzyl)-6-(D-ribitylimino)-5,6-dihydrouracil + S-Adenosyl-L-methionine <=> 7,8-Didemethyl-8-hydroxy-5-deazariboflavin + Ammonia + L-Methionine + 5'-Deoxyadenosine (R12162, EC 4.3.1.32). Catalysed by 7,8-didemethyl-8-hydroxy-5-deazariboflavin synthase: C5F50_04485.
(3) New starting compound: (2S)-2-Phospholactate => (2S)-Lactyl-2-diphospho-5'-guanosine. (2S)-2-Phospholactate + GTP <=> (2S)-Lactyl-2-diphospho-5'-guanosine + Diphosphate (R09397, EC 2.7.7.68). Catalysed by 2-phospho-L-lactate/phosphoenolpyruvate guanylyltransferase: cofC (C5F50_04630).
(4) (2S)-Lactyl-2-diphospho-5'-guanosine + 7,8-Didemethyl-8-hydroxy-5-deazariboflavin => Coenzyme F420-0. 7,8-Didemethyl-8-hydroxy-5-deazariboflavin + (2S)-Lactyl-2-diphospho-5'-guanosine <=> Coenzyme F420-0 + GMP (R09398, EC 2.7.8.28). Catalysed by LPPG:FO 2-phospho-L-lactate transferase: C5F50_04635.
(5) Coenzyme F420-0 => Coenzyme F420-1. Coenzyme F420-0 + GTP + L-Glutamate <=> Coenzyme F420-1 + GDP + Orthophosphate (R09399, EC 6.3.2.31). Catalysed by coenzyme F420-0:L-glutamate ligase / coenzyme F420-1:gamma-L-glutamate ligase: cofE (C5F50_04820).
(6) Coenzyme F420-1 => Coenzyme F420. Coenzyme F420-1 + GTP + L-Glutamate <=> Coenzyme F420 + GDP + Orthophosphate (R09400, EC 6.3.2.34). Catalysed by coenzyme F420-0:L-glutamate ligase / coenzyme F420-1:gamma-L-glutamate ligase: cofE.

## Reaction sequence 2
(1) UMP <=> UDP. ATP + UMP <=> ADP + UDP (R00158, EC 2.7.4.22). Catalysed by uridylate kinase: pyrH (C5F50_12135).
(2) UDP <=> UTP. ATP + UDP <=> ADP + UTP (R00156, EC 2.7.4.6). Catalysed by nucleoside-diphosphate kinase: C5F50_01450.
(3) UTP => CTP. ATP + UTP + Ammonia <=> ADP + Orthophosphate + CTP (R00571, EC 6.3.4.2). Catalysed by CTP synthase: pyrG (C5F50_06925). Alternatively: ATP + UTP + L-Glutamine + H2O <=> ADP + Orthophosphate + CTP + L-Glutamate (R00573, EC 6.3.4.2). Catalysed by CTP synthase: pyrG.
(4) CTP <=> CDP. ATP + CDP <=> ADP + CTP (R00570, EC 2.7.4.6). Catalysed by nucleoside-diphosphate kinase: C5F50_01450.

## Reaction sequence 3 (genes listed for only part of it)
(1) Glycine + NAD+ => ADP-5-ethyl-4-methylthiazole-2-carboxylate. NAD+ + Glycine + Hydrogen sulfide <=> Nicotinamide + ADP-5-ethyl-4-methylthiazole-2-carboxylate + 3 H2O (R12026, EC 2.4.2.59). Catalysed by sulfide-dependent adenosine diphosphate thiazole synthase: C5F50_04895.
(2) ADP-5-ethyl-4-methylthiazole-2-carboxylate => 2-(2-Carboxy-4-methylthiazol-5-yl)ethyl phosphate. Reaction R10711. No gene is listed for this step.
(3) New starting compound: Aminoimidazole ribotide => 4-Amino-2-methyl-5-(phosphooxymethyl)pyrimidine. Aminoimidazole ribotide + S-Adenosyl-L-methionine <=> 4-Amino-2-methyl-5-(phosphooxymethyl)pyrimidine + 5'-Deoxyadenosine + L-Methionine + Formate + CO (R03472, EC 4.1.99.17). Catalysed by phosphomethylpyrimidine synthase: C5F50_04170.
(4) 4-Amino-2-methyl-5-(phosphooxymethyl)pyrimidine => 4-Amino-5-hydroxymethyl-2-methylpyrimidine diphosphate. ATP + 4-Amino-2-methyl-5-(phosphooxymethyl)pyrimidine <=> ADP + 4-Amino-5-hydroxymethyl-2-methylpyrimidine diphosphate (R04509, EC 2.7.4.7). Catalysed by hydroxymethylpyrimidine kinase / phosphomethylpyrimidine kinase / thiamine-phosphate diphosphorylase: thiD (C5F50_04155).
(5) 4-Amino-5-hydroxymethyl-2-methylpyrimidine diphosphate + 2-(2-Carboxy-4-methylthiazol-5-yl)ethyl phosphate => Thiamin monophosphate. 4-Amino-5-hydroxymethyl-2-methylpyrimidine diphosphate + 2-(2-Carboxy-4-methylthiazol-5-yl)ethyl phosphate <=> Thiamin monophosphate + Diphosphate + CO2 (R10712, EC 2.5.1.3). Catalysed by hydroxymethylpyrimidine kinase / phosphomethylpyrimidine kinase / thiamine-phosphate diphosphorylase: thiD.
(6) Thiamin monophosphate => Thiamin diphosphate. ATP + Thiamin monophosphate <=> ADP + Thiamin diphosphate (R00617, EC 2.7.4.16). Catalysed by thiamine-monophosphate kinase: thiL (C5F50_10835).

## Reaction sequence 4
(1) IMP => N6-(1,2-Dicarboxyethyl)-AMP. GTP + IMP + L-Aspartate <=> GDP + Orthophosphate + N6-(1,2-Dicarboxyethyl)-AMP (R01135, EC 6.3.4.4). Catalysed by adenylosuccinate synthase: C5F50_10730.
(2) N6-(1,2-Dicarboxyethyl)-AMP => AMP. N6-(1,2-Dicarboxyethyl)-AMP <=> Fumarate + AMP (R01083, EC 4.3.2.2). Catalysed by adenylosuccinate lyase: purB (C5F50_10885).
(3) AMP => ADP. ATP + AMP <=> 2 ADP (R00127, EC 2.7.4.3). Catalysed by adenylate kinase: C5F50_02860; adenylate kinase: C5F50_11270.
(4) ADP => ATP. ATP + NDP <=> ADP + Nucleoside triphosphate (R00331, EC 2.7.4.6). Catalysed by nucleoside-diphosphate kinase: C5F50_01450.

## Reaction sequence 5 (genes listed for only part of it)
(1) Uroporphyrinogen III => Precorrin 2. 2 S-Adenosyl-L-methionine + Uroporphyrinogen III <=> 2 S-Adenosyl-L-homocysteine + Precorrin 2 (R03194, EC 2.1.1.107). Catalysed by uroporphyrin-III C-methyltransferase: cobA (C5F50_03635).
(2) Precorrin 2 => Sirohydrochlorin. Precorrin 2 + NAD+ <=> Sirohydrochlorin + NADH + H+ (R03947, EC 1.3.1.76). Catalysed by precorrin-2 dehydrogenase: C5F50_03735.
(3) Sirohydrochlorin => Cobalt-sirohydrochlorin. Reaction R05807. No gene is listed for this step.
(4) Cobalt-sirohydrochlorin => Cobalt-factor III. Cobalt-sirohydrochlorin + S-Adenosyl-L-methionine <=> Cobalt-factor III + S-Adenosyl-L-homocysteine (R05808, EC 2.1.1.151). Catalysed by precorrin-2/cobalt-factor-2 C20-methyltransferase: cobI (C5F50_00290).
(5) Cobalt-factor III => Cobalt-precorrin 4. S-Adenosyl-L-methionine + Cobalt-factor III + Reduced acceptor <=> S-Adenosyl-L-homocysteine + Cobalt-precorrin 4 + Acceptor (R11580, EC 2.1.1.272). Catalysed by precorrin-3B C17-methyltransferase / cobalt-factor III methyltransferase: cobJ (C5F50_12385).
(6) Cobalt-precorrin 4 => Cobalt-precorrin 5A. Cobalt-precorrin 4 + S-Adenosyl-L-methionine <=> Cobalt-precorrin 5A + S-Adenosyl-L-homocysteine (R05810, EC 2.1.1.271). Catalysed by precorrin-4/cobalt-precorrin-4 C11-methyltransferase: cobM (C5F50_00295).
(7) Cobalt-precorrin 5A => Cobalt-precorrin 5B. Cobalt-precorrin 5A + H2O <=> Cobalt-precorrin 5B + Acetaldehyde (R07772, EC 3.7.1.12). Catalysed by cobalt-precorrin 5A hydrolase: C5F50_00410.
(8) Cobalt-precorrin 5B => Cobalt-precorrin 6. Cobalt-precorrin 5B + S-Adenosyl-L-methionine <=> Cobalt-precorrin 6 + S-Adenosyl-L-homocysteine (R07773, EC 2.1.1.195). Catalysed by cobalt-precorrin-5B (C1)-methyltransferase: C5F50_00415.
(9) Cobalt-precorrin 6 => Cobalt-dihydro-precorrin 6. Reaction R05812. No gene is listed for this step.
(10) Cobalt-dihydro-precorrin 6 => Cobalt-precorrin 7. Cobalt-dihydro-precorrin 6 + S-Adenosyl-L-methionine <=> Cobalt-precorrin 7 + S-Adenosyl-L-homocysteine + CO2 (R07774, EC 2.1.1.196). Catalysed by cobalt-precorrin-6B (C15)-methyltransferase: cbiT (C5F50_00285).
(11) Cobalt-precorrin 7 => Cobalt-precorrin 8. Cobalt-precorrin 7 + S-Adenosyl-L-methionine <=> Cobalt-precorrin 8 + S-Adenosyl-L-homocysteine (R07775, EC 2.1.1.289). Catalysed by cobalt-precorrin-7 (C5)-methyltransferase: cbiE (C5F50_00025).
(12) Cobalt-precorrin 8 <=> Cobyrinate (R05814, EC 5.4.99.60). Catalysed by precorrin-8X/cobalt-precorrin-8 methylmutase: C5F50_00400.
(13) Cobyrinate => Cob(II)yrinate a,c diamide. Cobyrinate + 2 L-Glutamine + 2 ATP + 2 H2O <=> Cob(II)yrinate a,c diamide + 2 L-Glutamate + 2 ADP + 2 Orthophosphate (R05815, EC 6.3.5.11). Catalysed by cobyrinic acid a,c-diamide synthase: C5F50_00395.

## Reaction sequence 6 (genes listed for only part of it)
(1) L-Glutamyl-tRNA(Glu) => (S)-4-Amino-5-oxopentanoate. L-Glutamyl-tRNA(Glu) + NADPH + H+ <=> (S)-4-Amino-5-oxopentanoate + tRNA(Glu) + NADP+ (R04109, EC 1.2.1.70). Catalysed by glutamyl-tRNA reductase: C5F50_01770, hemA (C5F50_03730).
(2) (S)-4-Amino-5-oxopentanoate => 5-Aminolevulinate. 5-Aminolevulinate <=> (S)-4-Amino-5-oxopentanoate (R02272, EC 5.4.3.8). Catalysed by glutamate-1-semialdehyde 2,1-aminomutase: hemL (C5F50_03625), C5F50_07870.
(3) 5-Aminolevulinate => Porphobilinogen. 2 5-Aminolevulinate <=> Porphobilinogen + 2 H2O (R00036, EC 4.2.1.24). Catalysed by porphobilinogen synthase: C5F50_03725.
(4) Porphobilinogen => Hydroxymethylbilane. 4 Porphobilinogen + H2O <=> Hydroxymethylbilane + 4 Ammonia (R00084, EC 2.5.1.61). Catalysed by hydroxymethylbilane synthase: C5F50_03630.
(5) Hydroxymethylbilane => Uroporphyrinogen III. Hydroxymethylbilane <=> Uroporphyrinogen III + H2O (R03165, EC 4.2.1.75). Catalysed by uroporphyrinogen-III synthase: C5F50_03640.
(6) Uroporphyrinogen III => Precorrin 2. Reaction R03194 (cobA), as in step 1 of reaction sequence 5.
(7) Precorrin 2 => Sirohydrochlorin. Reaction R03947 (C5F50_03735), as in step 2 of reaction sequence 5.
(8) Sirohydrochlorin => Siroheme. Reaction R02864. No gene is listed for this step.

## Reaction sequence 7 (genes listed for only part of it)
(1) 3-Methyl-2-oxobutanoic acid => 2-Dehydropantoate. 5,10-Methylenetetrahydrofolate + 3-Methyl-2-oxobutanoic acid + H2O <=> Tetrahydrofolate + 2-Dehydropantoate (R01226, EC 2.1.2.11). Catalysed by 3-methyl-2-oxobutanoate hydroxymethyltransferase: panB (C5F50_12215).
(2) 2-Dehydropantoate => (R)-Pantoate. Reaction R02472. No gene is listed for this step.
(3) (R)-Pantoate => (R)-4-Phosphopantoate. ATP + (R)-Pantoate <=> ADP + (R)-4-Phosphopantoate (R09378, EC 2.7.1.169). Catalysed by pantoate kinase: C5F50_12205.
(4) (R)-4-Phosphopantoate => D-4'-Phosphopantothenate. ATP + (R)-4-Phosphopantoate + beta-Alanine <=> AMP + Diphosphate + D-4'-Phosphopantothenate (R09379, EC 6.3.2.36). Catalysed by 4-phosphopantoate---beta-alanine ligase: C5F50_12210.
(5) D-4'-Phosphopantothenate => (R)-4'-Phosphopantothenoyl-L-cysteine. CTP + D-4'-Phosphopantothenate + L-Cysteine <=> CMP + Diphosphate + (R)-4'-Phosphopantothenoyl-L-cysteine (R04231, EC 6.3.2.5). Catalysed by phosphopantothenoylcysteine decarboxylase / phosphopantothenate---cysteine ligase: coaBC (C5F50_12220).
(6) (R)-4'-Phosphopantothenoyl-L-cysteine => Pantetheine 4'-phosphate. (R)-4'-Phosphopantothenoyl-L-cysteine <=> Pantetheine 4'-phosphate + CO2 (R03269, EC 4.1.1.36). Catalysed by phosphopantothenoylcysteine decarboxylase / phosphopantothenate---cysteine ligase: coaBC.
(7) Pantetheine 4'-phosphate => Dephospho-CoA. ATP + Pantetheine 4'-phosphate <=> Diphosphate + Dephospho-CoA (R03035, EC 2.7.7.3). Catalysed by pantetheine-phosphate adenylyltransferase: C5F50_11035.
(8) Dephospho-CoA => CoA. GTP + Dephospho-CoA <=> GDP + CoA (R12608, EC 2.7.1.237). Catalysed by GTP-dependent dephospho-CoA kinase: C5F50_09325.

## Reaction sequence 8 (genes listed for only part of it)
(1) Uroporphyrinogen III => Precorrin 2. Reaction R03194 (cobA), as in step 1 of reaction sequence 5.
(2) Precorrin 2 => Precorrin 3A. S-Adenosyl-L-methionine + Precorrin 2 <=> S-Adenosyl-L-homocysteine + Precorrin 3A + H+ (R03948, EC 2.1.1.130). Catalysed by precorrin-2/cobalt-factor-2 C20-methyltransferase: cobI.
(3) Precorrin 3A => Precorrin 3B. Reaction R05217. No gene is listed for this step.
(4) Precorrin 3B => Precorrin 4. S-Adenosyl-L-methionine + Precorrin 3B <=> S-Adenosyl-L-homocysteine + Precorrin 4 (R05180, EC 2.1.1.131). Catalysed by precorrin-3B C17-methyltransferase / cobalt-factor III methyltransferase: cobJ.
(5) Precorrin 4 => Precorrin 5. S-Adenosyl-L-methionine + Precorrin 4 <=> S-Adenosyl-L-homocysteine + Precorrin 5 (R05181, EC 2.1.1.133). Catalysed by precorrin-4/cobalt-precorrin-4 C11-methyltransferase: cobM.
(6) Precorrin 5 => Precorrin 6X. Reaction R05219. No gene is listed for this step.
(7) Precorrin 6X => Precorrin 6Y. Reaction R05150. No gene is listed for this step.
(8) Precorrin 6Y => Precorrin 8X. Reaction R05149. No gene is listed for this step.
(9) Precorrin 8X <=> Hydrogenobyrinate (R05177, EC 5.4.99.61). Catalysed by precorrin-8X/cobalt-precorrin-8 methylmutase: C5F50_00400.
(10) Hydrogenobyrinate => Hydrogenobyrinate a,c diamide. Hydrogenobyrinate + 2 L-Glutamine + 2 ATP + 2 H2O <=> Hydrogenobyrinate a,c diamide + 2 Orthophosphate + 2 L-Glutamate + 2 ADP (R05224, EC 6.3.5.9). Catalysed by cobyrinic acid a,c-diamide synthase: C5F50_00395.
(11) Hydrogenobyrinate a,c diamide => Cob(II)yrinate a,c diamide. Reaction R05227. No gene is listed for this step.

## Reaction sequence 9 (genes listed for only part of it)
(1) L-Glutamine => Carbamoyl phosphate. 2 ATP + L-Glutamine + HCO3- + H2O <=> 2 ADP + Orthophosphate + L-Glutamate + Carbamoyl phosphate (R00575, EC 6.3.5.5). Catalysed by carbamoyl-phosphate synthase small subunit: C5F50_08185.
(2) Carbamoyl phosphate => N-Carbamoyl-L-aspartate. Carbamoyl phosphate + L-Aspartate <=> Orthophosphate + N-Carbamoyl-L-aspartate (R01397, EC 2.1.3.2). Catalysed by aspartate carbamoyltransferase catalytic subunit: C5F50_12040; aspartate carbamoyltransferase regulatory subunit: C5F50_12045.
(3) N-Carbamoyl-L-aspartate => (S)-Dihydroorotate. Reaction R01993. No gene is listed for this step.
(4) (S)-Dihydroorotate => Orotate. (S)-Dihydroorotate + NAD+ <=> Orotate + H+ + NADH (R01869, EC 1.3.1.14). Catalysed by dihydroorotate dehydrogenase electron transfer subunit: C5F50_10390; dihydroorotate dehydrogenase (NAD+) catalytic subunit: C5F50_10395.
(5) Orotate + 5-Phospho-alpha-D-ribose 1-diphosphate => Orotidine 5'-phosphate. Orotidine 5'-phosphate + Diphosphate <=> Orotate + 5-Phospho-alpha-D-ribose 1-diphosphate (R01870, EC 2.4.2.10). Catalysed by orotate phosphoribosyltransferase: C5F50_01915.
(6) Orotidine 5'-phosphate => UMP. Orotidine 5'-phosphate <=> UMP + CO2 (R00965, EC 4.1.1.23). Catalysed by orotidine-5'-phosphate decarboxylase: C5F50_10720.

## Reaction sequence 10 (genes listed for only part of it)
(1) L-Aspartate => Iminoaspartate. L-Aspartate + NAD+ <=> Iminoaspartate + NADH + H+ (R07410, EC 1.4.1.21). Catalysed by aspartate dehydrogenase: C5F50_09360. Alternatively: L-Aspartate + NADP+ <=> Iminoaspartate + NADPH + H+ (R07407, EC 1.4.1.21). Catalysed by aspartate dehydrogenase: C5F50_09360.
(2) Iminoaspartate => Quinolinate. Quinolinate + 2 H2O + Orthophosphate <=> Iminoaspartate + Glycerone phosphate (R04292, EC 2.5.1.72). Catalysed by quinolinate synthase: C5F50_09355.
(3) Quinolinate => Nicotinate D-ribonucleotide. Nicotinate D-ribonucleotide + Diphosphate + CO2 <=> Quinolinate + 5-Phospho-alpha-D-ribose 1-diphosphate (R03348, EC 2.4.2.19). Catalysed by nicotinate-nucleotide pyrophosphorylase (carboxylating): nadC (C5F50_09345).
(4) Nicotinate D-ribonucleotide => Deamino-NAD+. Reaction R03005. No gene is listed for this step.
(5) Deamino-NAD+ => NAD+. ATP + Deamino-NAD+ + Ammonia <=> AMP + Diphosphate + NAD+ (R00189, EC 6.3.1.5). Catalysed by NAD+ synthase: C5F50_07655.

## Reaction sequence 11 (genes listed for only part of it)
(1) Cob(II)yrinate a,c diamide => Adenosyl cobyrinate a,c diamide. 2 ATP + 2 Cob(II)yrinate a,c diamide + [Reduced NADPH---hemoprotein reductase] <=> 2 Triphosphate + 2 Adenosyl cobyrinate a,c diamide + [Oxidized NADPH---hemoprotein reductase] (R12184, EC 2.5.1.17). Catalysed by cob(I)alamin adenosyltransferase: C5F50_06395; cob(I)alamin adenosyltransferase: cobO (C5F50_00390).
(2) Adenosyl cobyrinate a,c diamide => Adenosyl cobyrinate hexaamide. Adenosyl cobyrinate a,c diamide + 4 L-Glutamine + 4 ATP + 4 H2O <=> Adenosyl cobyrinate hexaamide + 4 L-Glutamate + 4 Orthophosphate + 4 ADP (R05225, EC 6.3.5.10). Catalysed by adenosylcobyric acid synthase: C5F50_11550.
(3) Adenosyl cobyrinate hexaamide => Adenosyl cobinamide. ATP + Adenosyl cobyrinate hexaamide + (R)-1-Aminopropan-2-ol <=> ADP + Orthophosphate + Adenosyl cobinamide (R07302, EC 6.3.1.10). Catalysed by adenosylcobinamide-phosphate synthase: C5F50_11545.
(4) Adenosyl cobinamide => Adenosyl cobinamide phosphate. Reaction R05221 or R06558. No gene is listed for this step.
Alternative to steps 3-4: Adenosyl cobyrinate hexaamide => Adenosyl cobinamide phosphate. Adenosyl cobyrinate hexaamide + D-1-Aminopropan-2-ol O-phosphate + ATP <=> Adenosyl cobinamide phosphate + ADP + Orthophosphate (R06529, EC 6.3.1.10). Catalysed by adenosylcobinamide-phosphate synthase: C5F50_11545.
(5) Adenosyl cobinamide phosphate => Adenosine-GDP-cobinamide. Reaction R05222. No gene is listed for this step.
(6) New starting compound: Dimethylbenzimidazole => N1-(5-Phospho-alpha-D-ribosyl)-5,6-dimethylbenzimidazole. Reaction R04148. No gene is listed for this step.
(7) N1-(5-Phospho-alpha-D-ribosyl)-5,6-dimethylbenzimidazole => alpha-Ribazole. Reaction R04594. No gene is listed for this step.
(8) Adenosine-GDP-cobinamide + alpha-Ribazole => Cobamide coenzyme. Cobamide coenzyme + GMP <=> Adenosine-GDP-cobinamide + alpha-Ribazole (R05223, EC 2.7.8.26). Catalysed by adenosylcobinamide-GDP ribazoletransferase: cobS (C5F50_11540).

## Reaction sequence 12 (genes listed for only part of it)
(1) GTP => 2,5-Diamino-6-(5-phospho-D-ribosylamino)pyrimidin-4(3H)-one. Reaction R00425. No gene is listed for this step.
(2) 2,5-Diamino-6-(5-phospho-D-ribosylamino)pyrimidin-4(3H)-one => 2,5-Diamino-6-(5-phospho-D-ribitylamino)pyrimidin-4(3H)-one. 2,5-Diamino-6-(5-phospho-D-ribosylamino)pyrimidin-4(3H)-one + NADH + H+ <=> 2,5-Diamino-6-(5-phospho-D-ribitylamino)pyrimidin-4(3H)-one + NAD+ (R09375, EC 1.1.1.302). Catalysed by 2,5-diamino-6-(ribosylamino)-4(3H)-pyrimidinone 5'-phosphate reductase: C5F50_11715. Alternatively: 2,5-Diamino-6-(5-phospho-D-ribosylamino)pyrimidin-4(3H)-one + NADPH + H+ <=> 2,5-Diamino-6-(5-phospho-D-ribitylamino)pyrimidin-4(3H)-one + NADP+ (R09376, EC 1.1.1.302). Catalysed by 2,5-diamino-6-(ribosylamino)-4(3H)-pyrimidinone 5'-phosphate reductase: C5F50_11715.
(3) 2,5-Diamino-6-(5-phospho-D-ribitylamino)pyrimidin-4(3H)-one => 5-Amino-6-(5'-phospho-D-ribitylamino)uracil. Reaction R09377. No gene is listed for this step.
(4) 5-Amino-6-(5'-phospho-D-ribitylamino)uracil => 5-Amino-6-(1-D-ribitylamino)uracil. Reaction R07280. No gene is listed for this step.
(5) New starting compound: D-Ribulose 5-phosphate => L-3,4-Dihydroxybutan-2-one 4-phosphate. D-Ribulose 5-phosphate <=> L-3,4-Dihydroxybutan-2-one 4-phosphate + Formate (R07281, EC 4.1.99.12). Catalysed by 3,4-dihydroxy 2-butanone 4-phosphate synthase: ribB (C5F50_07115), ribB (C5F50_11735).
(6) 5-Amino-6-(1-D-ribitylamino)uracil + L-3,4-Dihydroxybutan-2-one 4-phosphate => 6,7-Dimethyl-8-(D-ribityl)lumazine. 5-Amino-6-(1-D-ribitylamino)uracil + L-3,4-Dihydroxybutan-2-one 4-phosphate <=> 6,7-Dimethyl-8-(D-ribityl)lumazine + 2 H2O + Orthophosphate (R04457, EC 2.5.1.78). Catalysed by 6,7-dimethyl-8-ribityllumazine synthase: C5F50_07235, C5F50_11730.
(7) 6,7-Dimethyl-8-(D-ribityl)lumazine => Riboflavin. 2 6,7-Dimethyl-8-(D-ribityl)lumazine <=> Riboflavin + 5-Amino-6-(1-D-ribitylamino)uracil (R00066, EC 2.5.1.9). Catalysed by riboflavin synthase: C5F50_11740.
(8) Riboflavin => FMN. Reaction R00549. No gene is listed for this step.
(9) FMN => FAD. Reaction R00161. No gene is listed for this step.

## Reaction sequence 13 (genes listed for only part of it)
(1) Tetrahydrofolate => 5,10-Methylenetetrahydrofolate. 5,10-Methylenetetrahydrofolate + Glycine + H2O <=> Tetrahydrofolate + L-Serine (R00945, EC 2.1.2.1). Catalysed by glycine hydroxymethyltransferase: C5F50_12605.
(2) 5,10-Methylenetetrahydrofolate <=> 5,10-Methenyltetrahydrofolate. 5,10-Methylenetetrahydrofolate + NADP+ <=> 5,10-Methenyltetrahydrofolate + NADPH (R01220, EC 1.5.1.5). Catalysed by methylenetetrahydrofolate dehydrogenase (NADP+) / methenyltetrahydrofolate cyclohydrolase: C5F50_08765.
(3) 5,10-Methenyltetrahydrofolate <=> 10-Formyltetrahydrofolate. 5,10-Methenyltetrahydrofolate + H2O <=> 10-Formyltetrahydrofolate + H+ (R01655, EC 3.5.4.9). Catalysed by methylenetetrahydrofolate dehydrogenase (NADP+) / methenyltetrahydrofolate cyclohydrolase: C5F50_08765.
(4) 10-Formyltetrahydrofolate => Tetrahydrofolate. Reaction R00943. No gene is listed for this step.

## Reaction sequence 14 (genes listed for only part of it)
(1) Pimeloyl-[acyl-carrier protein] => 8-Amino-7-oxononanoate. Reaction R10124. No gene is listed for this step.
(2) New starting compound: Pimeloyl-CoA => 8-Amino-7-oxononanoate. Reaction R03210. No gene is listed for this step.
(3) 8-Amino-7-oxononanoate => 7,8-Diaminononanoate. S-Adenosyl-L-methionine + 8-Amino-7-oxononanoate <=> S-Adenosyl-4-methylthio-2-oxobutanoate + 7,8-Diaminononanoate (R03231, EC 2.6.1.62). Catalysed by adenosylmethionine---8-amino-7-oxononanoate aminotransferase: bioA (C5F50_06195).
(4) 7,8-Diaminononanoate => Dethiobiotin. ATP + 7,8-Diaminononanoate + CO2 <=> ADP + Orthophosphate + Dethiobiotin (R03182, EC 6.3.3.3). Catalysed by dethiobiotin synthetase: bioD (C5F50_06210).
(5) Dethiobiotin => Biotin. Dethiobiotin + Sulfur donor + 2 S-Adenosyl-L-methionine + 2 e- + 2 H+ <=> Biotin + 2 L-Methionine + 2 5'-Deoxyadenosine (R01078, EC 2.8.1.6). Catalysed by biotin synthase: bioB (C5F50_06190).

## Reaction sequence 15 (genes listed for only part of it)
(1) Chorismate => 3-[(1-Carboxyvinyl)oxy]benzoate. Reaction R10666. No gene is listed for this step.
(2) 3-[(1-Carboxyvinyl)oxy]benzoate => 6-Amino-6-deoxyfutalosine. S-Adenosyl-L-methionine + 3-[(1-Carboxyvinyl)oxy]benzoate + H2O <=> 6-Amino-6-deoxyfutalosine + L-Methionine + HCO3- (R10667, EC 2.5.1.120). Catalysed by aminodeoxyfutalosine synthase: C5F50_05570.
(3) 6-Amino-6-deoxyfutalosine => Dehypoxanthine futalosine. Reaction R10668. No gene is listed for this step.
(4) Dehypoxanthine futalosine => Cyclic dehypoxanthine futalosine. Dehypoxanthine futalosine + S-Adenosyl-L-methionine <=> Cyclic dehypoxanthine futalosine + 5'-Deoxyadenosine + L-Methionine (R08588, EC 1.21.98.1). Catalysed by cyclic dehypoxanthinyl futalosine synthase: mqnC (C5F50_04225).
(5) Cyclic dehypoxanthine futalosine => 1,4-Dihydroxy-6-naphthoate. Cyclic dehypoxanthine futalosine <=> 1,4-Dihydroxy-6-naphthoate + Glycerone (R08589, EC 4.1.99.29). Catalysed by 5,8-dihydroxy-2-naphthoate synthase: C5F50_05600.

## Further reactions
L-Glutamate => L-Glutamyl-tRNA(Glu). tRNA(Glu) + L-Glutamate + ATP <=> L-Glutamyl-tRNA(Glu) + Diphosphate + AMP (R05578, EC 6.1.1.17). Catalysed by glutamyl-tRNA synthetase: gltX (C5F50_02265).
3-Ketoglutaryl-[acp] methyl ester => 3-Hydroxyglutaryl-[acp] methyl ester. 3-Ketoglutaryl-[acp] methyl ester + NADPH + H+ <=> 3-Hydroxyglutaryl-[acp] methyl ester + NADP+ (R10116, EC 1.1.1.100). Catalysed by 3-oxoacyl-[acyl-carrier protein] reductase: C5F50_00965.
3-Ketopimeloyl-[acp] methyl ester => 3-Hydroxypimeloyl-[acp] methyl ester. 3-Ketopimeloyl-[acp] methyl ester + NADPH + H+ <=> 3-Hydroxypimeloyl-[acp] methyl ester + NADP+ (R10120, EC 1.1.1.100). Catalysed by 3-oxoacyl-[acyl-carrier protein] reductase: C5F50_00965.
1,4-Dihydroxy-2-naphthoate + all-trans-Polyprenyl diphosphate => Demethylmenaquinol. all-trans-Polyprenyl diphosphate + 1,4-Dihydroxy-2-naphthoate <=> Demethylmenaquinol + Diphosphate + CO2 (R10757, EC 2.5.1.74). Catalysed by 1,4-dihydroxy-2-naphthoate polyprenyltransferase: C5F50_07360.
Demethylmenaquinol => Menaquinol. Demethylmenaquinol + S-Adenosyl-L-methionine <=> Menaquinol + S-Adenosyl-L-homocysteine (R09736, EC 2.1.1.163). Catalysed by demethylmenaquinone methyltransferase / 2-methoxy-6-polyprenyl-1,4-benzoquinol methylase: C5F50_03920, C5F50_09835.
4-Hydroxy-3-polyprenylbenzoate => 2-Polyprenylphenol. 2-Polyprenylphenol + CO2 <=> 4-Hydroxy-3-polyprenylbenzoate (R04985, EC 4.1.1.98). Catalysed by 4-hydroxy-3-polyprenylbenzoate decarboxylase: C5F50_04230; flavin prenyltransferase: C5F50_05800.
2-Methoxy-6-all-trans-polyprenyl-1,4-benzoquinol => 5-Methoxy-2-methyl-3-(all-trans-polyprenyl)benzene-1,4-diol. S-Adenosyl-L-methionine + 2-Methoxy-6-all-trans-polyprenyl-1,4-benzoquinol <=> S-Adenosyl-L-homocysteine + 5-Methoxy-2-methyl-3-(all-trans-polyprenyl)benzene-1,4-diol (R09737, EC 2.1.1.201). Catalysed by demethylmenaquinone methyltransferase / 2-methoxy-6-polyprenyl-1,4-benzoquinol methylase: C5F50_03920, C5F50_09835.
D-Fructose 6-phosphate => D-Mannose 6-phosphate. D-Mannose 6-phosphate <=> D-Fructose 6-phosphate (R00772, EC 5.3.1.8). Catalysed by mannose-6-phosphate isomerase: C5F50_01080.
D-Mannose 1-phosphate => GDP-mannose. GTP + D-Mannose 1-phosphate <=> Diphosphate + GDP-mannose (R00885, EC 2.7.7.13). Catalysed by mannose-1-phosphate guanylyltransferase: C5F50_03090, C5F50_04150.
6-(Hydroxymethyl)-7,8-dihydropterin => Dihydropteroate. 6-(Hydroxymethyl)-7,8-dihydropterin + 4-Aminobenzoate <=> Dihydropteroate + H2O (R03066, EC 2.5.1.15). Catalysed by dihydropteroate synthase: folP (C5F50_11480).
6-Hydroxymethyl-7,8-dihydropterin diphosphate => Dihydropteroate. 6-Hydroxymethyl-7,8-dihydropterin diphosphate + 4-Aminobenzoate <=> Diphosphate + Dihydropteroate (R03067, EC 2.5.1.15). Catalysed by dihydropteroate synthase: folP.
L-Valine <=> 3-Methyl-2-oxobutanoic acid. L-Valine + 2-Oxoglutarate <=> 3-Methyl-2-oxobutanoic acid + L-Glutamate (R01214, EC 2.6.1.42). Catalysed by branched-chain amino acid aminotransferase: C5F50_01225, C5F50_01605.
8-Amino-7-(carboxyamino)nonanoate => Dethiobiotin. 8-Amino-7-(carboxyamino)nonanoate + ATP <=> Dethiobiotin + ADP + Orthophosphate (R12934, EC 6.3.3.3). Catalysed by dethiobiotin synthetase: bioD.
Siroheme => 12,18-Didecarboxysiroheme. Siroheme <=> 12,18-Didecarboxysiroheme + 2 CO2 (R12000, EC 4.1.1.111). Catalysed by siroheme decarboxylase: C5F50_03740.
D-Ribose 5-phosphate + D-Glyceraldehyde 3-phosphate + L-Glutamine => Pyridoxal phosphate. D-Ribose 5-phosphate + D-Glyceraldehyde 3-phosphate + L-Glutamine <=> Pyridoxal phosphate + L-Glutamate + 3 H2O + Orthophosphate (R10089, EC 4.3.3.6). Catalysed by pyridoxal 5'-phosphate synthase pdxS subunit: C5F50_10925; pyridoxal 5'-phosphate synthase pdxT subunit: pdxT (C5F50_10920).
Heme => Heme O. Heme + H2O + trans,trans-Farnesyl diphosphate <=> Heme O + Diphosphate (R07411, EC 2.5.1.141). Catalysed by heme o synthase: C5F50_09225, cyoE (C5F50_11570).
GTP => 7,8-Dihydroneopterin 3'-triphosphate. GTP + H2O <=> 7,8-Dihydroneopterin 3'-triphosphate + Formate (R00424, EC 3.5.4.16). Catalysed by GTP cyclohydrolase IA: folE (C5F50_00190).
7,8-Dihydroneopterin 3'-triphosphate => 6-Pyruvoyltetrahydropterin. 7,8-Dihydroneopterin 3'-triphosphate <=> 6-Pyruvoyltetrahydropterin + Triphosphate (R04286, EC 4.2.3.12). Catalysed by 6-pyruvoyltetrahydropterin/6-carboxytetrahydropterin synthase: C5F50_10900.
4-Methyl-5-(2-phosphooxyethyl)thiazole + 4-Amino-5-hydroxymethyl-2-methylpyrimidine diphosphate => Thiamin monophosphate. 4-Amino-5-hydroxymethyl-2-methylpyrimidine diphosphate + 4-Methyl-5-(2-phosphooxyethyl)thiazole <=> Diphosphate + Thiamin monophosphate (R03223, EC 2.5.1.3). Catalysed by hydroxymethylpyrimidine kinase / phosphomethylpyrimidine kinase / thiamine-phosphate diphosphorylase: thiD.
NAD+ => NADP+. ATP + NAD+ <=> ADP + NADP+ (R00104, EC 2.7.1.23). Catalysed by NAD+ kinase: C5F50_03195, C5F50_06930.
4-Amino-5-hydroxymethyl-2-methylpyrimidine => 4-Amino-2-methyl-5-(phosphooxymethyl)pyrimidine. ATP + 4-Amino-5-hydroxymethyl-2-methylpyrimidine <=> ADP + 4-Amino-2-methyl-5-(phosphooxymethyl)pyrimidine (R03471, EC 2.7.1.49). Catalysed by hydroxymethylpyrimidine kinase / phosphomethylpyrimidine kinase / thiamine-phosphate diphosphorylase: thiD.
L-Methionine => S-Adenosyl-L-methionine. Orthophosphate + Diphosphate + S-Adenosyl-L-methionine <=> ATP + L-Methionine + H2O (R00177, EC 2.5.1.6). Catalysed by S-adenosylmethionine synthetase: C5F50_00425, C5F50_09285.
Cob(I)alamin => Cobamide coenzyme. ATP + Cob(I)alamin <=> Triphosphate + Cobamide coenzyme (R01492, EC 2.5.1.17). Catalysed by cob(I)alamin adenosyltransferase: C5F50_06395; cob(I)alamin adenosyltransferase: cobO.
L-Cysteine => [Enzyme]-S-sulfanylcysteine. [Enzyme]-cysteine + L-Cysteine <=> [Enzyme]-S-sulfanylcysteine + L-Alanine (R07460, EC 2.8.1.7). Catalysed by cysteine desulfurase: C5F50_02420.
Reduced FMN => Dimethylbenzimidazole. Reduced FMN + Oxygen <=> Dimethylbenzimidazole + D-Erythrose 4-phosphate + H2O (R09083, EC 1.13.11.79). Catalysed by 5,6-dimethylbenzimidazole synthase: bluB (C5F50_12300).

This pathway is Biosynthesis of cofactors - Nitrosopumilus ureiphilus.
KEGG pathway nue01240
Class: Pathway map

## Modules complete in this genome
Adenine ribonucleotide biosynthesis, IMP => ADP,ATP (M00049)
Pyrimidine ribonucleotide biosynthesis, UMP => UDP/UTP,CDP/CTP (M00052)
F420 biosynthesis, archaea (M00378)
Pyridoxal phosphate biosynthesis, R5P + glyceraldehyde-3P + glutamine => pyridoxal-P (M00916)
Thiamine biosynthesis, archaea, AIR (+ NAD+) => TMP/TPP (M00896)
